Flavobacterium_sp._MED217_SEED_model (yw595/SEED): Methane metabolism
Organism: Leeuwenhoekiella blandensis MED217
4 reactions and 6 genes.
The model file names no subsystems; reactions are grouped by the subsystem or pathway that their identifiers have in BiGG, VMH, KEGG or MetaCyc, so a group may be only a fragment of its pathway.

1. rxn03644, EC 5.-.-.-
   D-arabino-6-Phospho-hex-3-ulose ⇌ D-fructose-6-phosphate  (cytosol)
   Genes: peg.320

2. ATP:D-fructose-6-phosphate 1-phosphotransferase (rxn00545), EC 2.7.1.11
   ATP + D-fructose-6-phosphate ⇌ ADP + D-fructose-1,6-bisphosphate  (cytosol)
   Genes: (peg.1709) or (peg.2233)

3. D-Fructose-1,6-bisphosphate D-glyceraldehyde-3-phosphate-lyase (rxn00786), EC 4.1.2.13
   D-fructose-1,6-bisphosphate ⇌ Glycerone-phosphate + Glyceraldehyde3-phosphate  (cytosol)
   Genes: (peg.1712) or (peg.2168)

4. D-Fructose-1,6-bisphosphate 1-phosphohydrolase (rxn00549), EC 3.1.3.11
   H2O + D-fructose-1,6-bisphosphate → Phosphate + H+ + D-fructose-6-phosphate  (cytosol)
   Genes: peg.2152